# Cardiolipin Biosynthesis CL(16:0/20:5(5Z,8Z,11Z,14Z,17Z)/20:2(11Z,14Z)/18:2(9Z,12Z)) (SMP0207650)

Organism: Homo sapiens
Category: Metabolite Pathway / Metabolic

## Description
Cardiolipin (CL) is an important component of the inner mitochondrial membrane where it constitutes about 20% of the total lipid composition. It is essential for the optimal function of numerous enzymes that are involved in mitochondrial energy metabolism (Wikipedia). Cardiolipin biosynthesis occurs mainly in the mitochondria, but there also exists an alternative synthesis route for CDP-diacylglycerol that takes place in the endoplasmic reticulum. This second route may supplement this pathway. All membrane-localized enzymes are coloured dark green in the image. First, dihydroxyacetone phosphate (or glycerone phosphate) from glycolysis is used by the cytosolic enzyme glycerol-3-phosphate dehydrogenase [NAD(+)] to synthesize sn-glycerol 3-phosphate. Second, the mitochondrial outer membrane enzyme glycerol-3-phosphate acyltransferase esterifies an acyl-group to the sn-1 position of sn-glycerol 3-phosphate to form 1-acyl-sn-glycerol 3-phosphate (lysophosphatidic acid or LPA). Third, the enzyme 1-acyl-sn-glycerol-3-phosphate acyltransferase converts LPA into phosphatidic acid (PA or 1,2-diacyl-sn-glycerol 3-phosphate) by esterifying an acyl-group to the sn-2 position of the glycerol backbone. PA is then transferred to the inner mitochondrial membrane to continue cardiolipin synthesis. Fourth, magnesium-dependent phosphatidate cytidylyltransferase catalyzes the conversion of PA into CDP-diacylglycerol. Fifth, CDP-diacylglycerol--glycerol-3-phosphate 3-phosphatidyltransferase synthesizes phosphatidylglycerophosphate (PGP). Sixth, phosphatidylglycerophosphatase and protein-tyrosine phosphatase dephosphorylates PGP to form phosphatidylglycerol (PG). Last, cardiolipin synthase catalyzes the synthesis of cardiolipin by transferring a phosphatidyl group from a second CDP-diacylglycerol to PG. It requires a divalent metal cation cofactor.

## Proteins
Glycerol-3-phosphate dehydrogenase [NAD(+)], cytoplasmic (GPD1, P21695); 1-Acyl-sn-glycerol-3-phosphate acyltransferase epsilon (AGPAT5, Q9NUQ2); Phosphatidate cytidylyltransferase 2 (CDS2, O95674); CDP-diacylglycerol--glycerol-3-phosphate 3-phosphatidyltransferase, mitochondrial (PGS1, Q32NB8); Phosphatidylglycerophosphatase and protein-tyrosine phosphatase 1 (PTPMT1, Q8WUK0); Cardiolipin synthase (CRLS1, Q9UJA2); Glycerol-3-phosphate acyltransferase

## Genes in the diagram
GPAM

## Metabolites
CDP-DG(16:0/20:5(5Z,8Z,11Z,14Z,17Z)); CDP-DG(20:2(11Z,14Z)/18:2(9Z,12Z)); Coenzyme A; Cytidine monophosphate; Cytidine triphosphate; Dihydroxyacetone phosphate; Eicosapentaenoyl-CoA; Glycerol 3-phosphate; Hydrogen Ion; LysoPA(16:0/0:0); NAD; NADH; PA(16:0/20:5(5Z,8Z,11Z,14Z,17Z)); PG(16:0/16:0); PGP(16:0/20:5(5Z,8Z,11Z,14Z,17Z)); Phosphate; Pyrophosphate; Water

## Reactions among these elements
1. Dihydroxyacetone phosphate + NADH => Glycerol 3-phosphate + NAD; catalysed by Glycerol-3-phosphate dehydrogenase [NAD(+)], cytoplasmic (GPD1)
2. CDP-DG(16:0/20:5(5Z,8Z,11Z,14Z,17Z)) + Glycerol 3-phosphate => PGP(16:0/20:5(5Z,8Z,11Z,14Z,17Z)) + Cytidine monophosphate; catalysed by CDP-diacylglycerol--glycerol-3-phosphate 3-phosphatidyltransferase, mitochondrial
3. LysoPA(16:0/0:0) + Eicosapentaenoyl-CoA => Coenzyme A + PA(16:0/20:5(5Z,8Z,11Z,14Z,17Z)); catalysed by 1-Acyl-sn-glycerol-3-phosphate acyltransferase epsilon

## References
PMID 16678169, PMID 21173190, PMID 22409430, PMID 18238778, PMID 24549054, PMID 7772607, PMID 14702039, PMID 17974005